Sulfur cycle - Streptomyces boninensis TBRC7755
KEGG pathway sbon01320
Organism: Streptomyces boninensis TBRC7755
Projected from a reference pathway through KEGG orthologs, so not all of it need apply to this organism.
Only part of this genome's gene assignments is listed here.
Class: Pathway map

Reactions:
  Sulfate => Adenylyl sulfate. ATP + Sulfate <=> Diphosphate + Adenylyl sulfate (R00529, EC 2.7.7.4). Catalysed by sulfate adenylyltransferase subunit 2: cysD (ACNNMR_34820).
